Tryptophan metabolism in Staphylococcus aureus subsp aureus CIG2018
Subsystem of AGORA2 Staphylococcus aureus subsp aureus CIG2018, a genome-scale metabolic model of Staphylococcus aureus subsp aureus CIG2018, version 2.01. It holds 9 reactions and 14 genes.

1. Acetyl Coenzyme A C-Acetyltransferase, EC 2.3.1.9
   2 Acetyl-CoA <=> Acetoacetyl-CoA + CoA  (cytosol)
   Genes: (DH52_RS08405 or DH52_RS15315 or DH52_RS07590) or (DH52_RS15315 or DH52_RS08405)

2. anthranilate synthase, EC 4.1.3.27
   chorismate + L-glutamine => anthranilate + L-glutamate + H+ + Pyruvate  (cytosol)
   Genes: 931450.3.1723_1.peg or 931450.3.1724_2.peg

3. anthranilate phosphoribosyltransferase, EC 2.4.2.18
   anthranilate + 5-Phospho-alpha-D-ribose 1-diphosphate => Diphosphate + N-(5-Phospho-D-ribosyl)anthranilate  (cytosol)
   Genes: 931450.3.1725_5.peg

4. phosphoribosylanthranilate isomerase, EC 5.3.1.24
   N-(5-Phospho-D-ribosyl)anthranilate <=> 1-(2-Carboxyphenylamino)-1-deoxy-D-ribulose 5-phosphate  (cytosol)
   Genes: 931450.3.1727_6.peg

5. indole-3-glycerol-phosphate synthase, EC 4.1.1.48
   1-(2-Carboxyphenylamino)-1-deoxy-D-ribulose 5-phosphate + H+ => C-(3-Indolyl)-glycerol 3-phosphate + CO2 + H2O  (cytosol)
   Genes: 931450.3.1726_9.peg

6. tryptophan synthase (indoleglycerol phosphate), EC 4.2.1.20
   C-(3-Indolyl)-glycerol 3-phosphate + L-serine => Glyceraldehyde 3-phosphate + H2O + L-tryptophan  (cytosol)
   Genes: 931450.3.1728_11.peg or 931450.3.1729_10.peg

7. (1S,2R)-1-C-(indol-3-yl)glycerol 3-phosphate, EC 4.2.1.20
   C-(3-Indolyl)-glycerol 3-phosphate <=> Glyceraldehyde 3-phosphate + Indole  (cytosol)
   Genes: DH52_RS12725 and DH52_RS12720

8. tryptophan synthase (indole), EC 4.2.1.122, 4.2.1.20
   Indole + L-serine => H2O + L-tryptophan  (cytosol)
   Genes: DH52_RS12725 and DH52_RS12720

9. anthranilate synthase 2, EC 4.1.3.27
   chorismate + Ammonium => anthranilate + H2O + H+ + Pyruvate  (cytosol)
   Genes: DH52_RS12700 and DH52_RS12695